A KEGG organism pathway
Organism: Streptococcus agalactiae ILRI005 (Prokaryotes > Bacteria > Bacilli > Streptococcus)
Projected from a reference pathway through KEGG orthologs, so not all of it need apply to this organism.

Reactions
- CDP-choline + (FucNAc4N)1 (GalNAc)2 (Glc)1 (Rib-ol)1 (P)1 (PP-Und)1 => (Cho)1 (FucNAc4N)1 (GalNAc)2 (Glc)1 (Rib-ol)1 (P)2 (PP-Und)1. CDP-choline + G13199 <=> CMP + G13200 (R12821, EC 2.7.8.-). Catalysed by lipopolysaccharide cholinephosphotransferase: MSA_15430.
- di-trans,poly-cis-Undecaprenyl diphosphate => di-trans,poly-cis-Undecaprenyl phosphate. di-trans,poly-cis-Undecaprenyl diphosphate + H2O <=> di-trans,poly-cis-Undecaprenyl phosphate + Orthophosphate (R05627, EC 3.6.1.27). Catalysed by undecaprenyl-diphosphatase: MSA_2020.
- D-Alanine + (DAG)1 (Glc)2 (GlcNAc)1 (Gro)2 (*)1 (P)2 => (Ala)1 (DAG)1 (Glc)2 (GlcNAc)1 (Gro)2 (*)1 (P)2. ATP + D-Alanine + G13185 <=> AMP + Diphosphate + G13186 (R12812, EC 6.1.1.13). Catalysed by D-alanine--poly(phosphoribitol) ligase subunit 1: MSA_19280, MSA_6560; membrane protein involved in D-alanine export: MSA_19270; D-alanine transfer protein: MSA_19250; D-alanine--poly(phosphoribitol) ligase subunit 2: MSA_19260.
- D-Alanine + (DAG)1 (Gal)2 (Glc)1 (Gro)2 (*)1 (P)2 => (Ala)1 (DAG)1 (Gal)2 (Glc)1 (Gro)2 (*)1 (P)2. ATP + D-Alanine + G13192 <=> AMP + Diphosphate + G13193 (R12904, EC 6.1.1.13). Catalysed by D-alanine--poly(phosphoribitol) ligase subunit 1: MSA_19280, MSA_6560; membrane protein involved in D-alanine export: MSA_19270; D-alanine transfer protein: MSA_19250; D-alanine--poly(phosphoribitol) ligase subunit 2: MSA_19260.
- UDP-N-acetyl-D-glucosamine + di-trans,poly-cis-Undecaprenyl phosphate => N-Acetyl-alpha-D-glucosaminyl-diphospho-ditrans,octacis-undecaprenol. UDP-N-acetyl-D-glucosamine + di-trans,poly-cis-Undecaprenyl phosphate <=> N-Acetyl-alpha-D-glucosaminyl-diphospho-ditrans,octacis-undecaprenol + UMP (R12859, EC 2.7.8.33). Catalysed by UDP-GlcNAc:undecaprenyl-phosphate/decaprenyl-phosphate GlcNAc-1-phosphate transferase: MSA_2050.
- D-Alanine + alpha-Glycosylated WTA => (Ala)1 (Glc)1 (GlcNAc)1 (Gro)2 (ManNAc)1 (*)1 (P)2 (PP-Und)1. ATP + D-Alanine + alpha-Glycosylated WTA <=> AMP + Diphosphate + G13180 (R12863, EC 6.1.1.13). Catalysed by D-alanine--poly(phosphoribitol) ligase subunit 1: MSA_19280, MSA_6560; membrane protein involved in D-alanine export: MSA_19270; D-alanine transfer protein: MSA_19250; D-alanine--poly(phosphoribitol) ligase subunit 2: MSA_19260.
- D-Alanine + beta-Glycosylated WTA => (Ala)1 (Glc)1 (GlcNAc)1 (Gro)1 (ManNAc)1 (Rib-ol)2 (*)1 (P)3 (PP-Und)1. ATP + D-Alanine + beta-Glycosylated WTA <=> AMP + Diphosphate + G13171 (R12867, EC 6.1.1.13). Catalysed by D-alanine--poly(phosphoribitol) ligase subunit 1: MSA_19280, MSA_6560; membrane protein involved in D-alanine export: MSA_19270; D-alanine transfer protein: MSA_19250; D-alanine--poly(phosphoribitol) ligase subunit 2: MSA_19260.
- D-Alanine + alpha-O-GlcNAcylated WTA => (Ala)1 (GlcNAc)2 (Gro)2 (ManNAc)1 (Rib-ol)1 (*)1 (P)3 (PP-Und)1. ATP + D-Alanine + alpha-O-GlcNAcylated WTA <=> AMP + Diphosphate + G13175 (R12871, EC 6.1.1.13). Catalysed by D-alanine--poly(phosphoribitol) ligase subunit 1: MSA_19280, MSA_6560; membrane protein involved in D-alanine export: MSA_19270; D-alanine transfer protein: MSA_19250; D-alanine--poly(phosphoribitol) ligase subunit 2: MSA_19260.
- D-Alanine + beta-O-GlcNAcylated WTA => (Ala)1 (GlcNAc)2 (Gro)2 (ManNAc)1 (Rib-ol)1 (*)1 (P)3 (PP-Und)1. ATP + D-Alanine + beta-O-GlcNAcylated WTA <=> AMP + Diphosphate + G13177 (R12873, EC 6.1.1.13). Catalysed by D-alanine--poly(phosphoribitol) ligase subunit 1: MSA_19280, MSA_6560; membrane protein involved in D-alanine export: MSA_19270; D-alanine transfer protein: MSA_19250; D-alanine--poly(phosphoribitol) ligase subunit 2: MSA_19260.
- D-Alanine + (GlcNAc)2 (Gro)2 (ManNAc)1 (Rib-ol)1 (*)1 (P)3 (PP-Und)1 => (Ala)1 (GlcNAc)2 (Gro)2 (ManNAc)1 (Rib-ol)1 (*)1 (P)3 (PP-Und)1. ATP + D-Alanine + G13178 <=> AMP + Diphosphate + G13179 (R12875, EC 6.1.1.13). Catalysed by D-alanine--poly(phosphoribitol) ligase subunit 1: MSA_19280, MSA_6560; membrane protein involved in D-alanine export: MSA_19270; D-alanine transfer protein: MSA_19250; D-alanine--poly(phosphoribitol) ligase subunit 2: MSA_19260.
- Phosphatidylglycerol + Glc2-DAG => GroP-Glc2DAG. Phosphatidylglycerol + Glc2-DAG <=> 1,2-Diacyl-sn-glycerol + GroP-Glc2DAG (R12900, EC 2.7.8.20). Catalysed by lipoteichoic acid synthase: MSA_15040.
- Phosphatidylglycerol + GroP-Glc2DAG => Polyglycerolphosphate lipoteichoic acid. n Phosphatidylglycerol + GroP-Glc2DAG <=> n 1,2-Diacyl-sn-glycerol + Polyglycerolphosphate lipoteichoic acid (R12901). Catalysed by lipoteichoic acid synthase: MSA_15040.
- UDP-D-glucose + 1,2-Diacyl-sn-glycerol => alpha-Glc-DAG. UDP-D-glucose + 1,2-Diacyl-sn-glycerol <=> UDP + alpha-Glc-DAG (R12902, EC 2.4.1.337). Catalysed by 1,2-diacylglycerol 3-alpha-glucosyltransferase: MSA_8520.
- Phosphatidylglycerol + GroP-Gal-Glc-DAG => Polyglycerolphosphate lipoteichoic acid. n Phosphatidylglycerol + GroP-Gal-Glc-DAG <=> n 1,2-Diacyl-sn-glycerol + Polyglycerolphosphate lipoteichoic acid (R12813). Catalysed by lipoteichoic acid synthase: MSA_15040.

Other genes on the map
- MSA_12980: Exopolysaccharide biosynthesis transcriptional activator EpsA [K01005; EC 2.7.8.-]
- MSA_4400: Cell envelope-associated transcriptional attenuator LytR-CpsA-Psr, subfamily F2 (as in PMID19099556) [K01005; EC 2.7.8.-]
- MSA_7010: Cell envelope-associated transcriptional attenuator LytR-CpsA-Psr, subfamily F1 (as in PMID19099556) [K01005; EC 2.7.8.-]

This pathway is Teichoic acid biosynthesis - Streptococcus agalactiae ILRI005.
KEGG pathway sagi00552
Class: Metabolism > Glycan biosynthesis and metabolism
